Path2Models BMID000000142089: Glucosinolate biosynthesis
Organism: Xylella fastidiosa (strain GB514)
3 reactions and 2 genes.
The model assigns no subsystems; reactions are grouped by the KEGG pathway of their KEGG reaction, so a group may be only a fragment of its pathway. Arrows are two-way because the pipeline did not curate directions.

- 3-methyl-2-oxobutanoate + L-glutamate <=> L-valine zwitterion + 2-oxoglutarate in the intracellular. L-Valine:2-oxoglutarate aminotransferase (EC 2.6.1.42, 2.6.1.6), encoded by XFLM_09695 or XFLM_01220. KEGG R01214.
- 2-oxoglutarate + L-isoleucine zwitterion <=> (S)-3-methyl-2-oxovalerate + L-glutamate in the intracellular. L-Isoleucine:2-oxoglutarate aminotransferase (EC 2.6.1.42, 2.6.1.67), encoded by XFLM_09695. KEGG R02199.
- 4-methyl-2-oxopentanoate + L-glutamate <=> L-leucine zwitterion + 2-oxoglutarate in the intracellular. L-Leucine:2-oxoglutarate aminotransferase (EC 2.6.1.42, 2.6.1.6, 2.6.1.67), encoded by XFLM_09695. KEGG R01090.